methylerythritol phosphate pathway I in an organism or community that the file does not name
Subsystem of SRR22360819_bin.20 (ParkinsonLab/Chicken_microbiome), a genome-scale metabolic model of an organism or community that the file does not name. It holds 7 reactions and 4 genes.

1. CTP: 2-C-Methyl-D-erythritol 4-phosphate cytidylyltransferase, EC 2.7.7.60
   CTP + 2-C-methyl-D-erythritol4-phosphate <=> PPi + 4--cytidine5-diphospho-2-C-methyl-D-erythritol  (cytosol)
   Genes: k141_90834_1202_1873
   KEGG R05633; MetaNetX MNXR96807

2. 1-Deoxy-D-xylulose-5-phosphate pyruvate-lyase (carboxylating), EC 2.2.1.7, 4.1.3.37
   H+ + Pyruvate + Glyceraldehyde3-phosphate => CO2 + 1-deoxy-D-xylulose5-phosphate  (cytosol)
   Genes: k141_1377_2084_228
   KEGG R05636; MetaNetX MNXR97831

3. 2-Phospho-4-(cytidine 5'-diphospho)-2-C-methyl-D-erythritol CMP-lyase (cyclizing), EC 4.6.1.12
   2-phospho-4--cytidine5-diphospho-2-C-methyl-D-erythritol => CMP + 2-C-methyl-D-erythritol2-4-cyclodiphosphate  (cytosol)
   Genes: k141_9296_870_1337
   KEGG R05637; MetaNetX MNXR101424

4. isopentenyl-diphosphate:NAD(P)+ oxidoreductase, EC 1.17.7.4, 1.17.1.2
   H+ + NADPH + 1-Hydroxy-2-methyl-2-butenyl 4-diphosphate => H2O + NADP + Isopentenyldiphosphate  (cytosol)
   Genes: k141_98443_4532_5218

5. dimethyallyl diphosphate:NADP+ oxidoreductase, EC 1.17.7.4, 1.17.1.2
   H+ + NADPH + 1-Hydroxy-2-methyl-2-butenyl 4-diphosphate => H2O + NADP + DMAPP  (cytosol)
   Genes: k141_98443_4532_5218

6. 1-hydroxy-2-methyl-2-(E)-butenyl 4-diphosphate reductase (dmpp), EC 1.17.7.4, 1.17.1.2
   H2O + NAD + DMAPP => H+ + NADH + 1-Hydroxy-2-methyl-2-butenyl 4-diphosphate  (cytosol)
   Genes: k141_98443_4532_5218

7. isopentenyl-diphosphate:NAD+ oxidoreductase, EC 1.17.7.4, 1.17.1.2
   H+ + NADH + 1-Hydroxy-2-methyl-2-butenyl 4-diphosphate => H2O + NAD + Isopentenyldiphosphate  (cytosol)
   Genes: k141_98443_4532_5218

Genes: k141_90834_1202_1873, k141_1377_2084_228, k141_9296_870_1337, k141_98443_4532_5218